UDP-N-acetylmuramoyl-pentapeptide biosynthesis I (meso-diaminopimelate containing) in an organism or community that the file does not name
Subsystem of BPE_RA7 (Devlin-Moyer/macaw), a genome-scale metabolic model of an organism or community that the file does not name. It holds 6 reactions and 6 genes.

reaction | equation | compartment | EC | gene rule | PMID
DALADALALIG-RXN: D-alanine:D-alanine ligase;D-alanine--D-alanine ligase;D-alaninemdashD-alanine ligase;D-alanine-D-alanine ligase | ATP + 2 D-alanine => ADP + D-alanyl-D-alanine + H+ + phosphate | system | 6.3.2.4 | BP3021 | -
UDPNACETYLGLUCOSAMENOLPYRTRANS-RXN: UDP-N-acetylglucosamine 1-carboxyvinyltransferase;UDP-N-acetylglucosamine enolpyruvyl transferase | phosphoenolpyruvate + UDP-N-acetyl-alpha-D-glucosamine => phosphate + UDP-N-acetyl-alpha-D-glucosamine-enolpyruvate | system | 2.5.1.7 | BP3766 | -
UDPNACETYLMURAMATEDEHYDROG-RXN: UDP-N-acetylenolpyruvoylglucosamine reductase;UDP-N-acetylenolpyruvylglucosamine reductase | NADPH + H+ + UDP-N-acetyl-alpha-D-glucosamine-enolpyruvate => NADP+ + UDP-N-acetyl-alpha-D-muramate | system | 1.3.1.98 | BP2510 | -
UDP-NACMUR-ALA-LIG-RXN: UDP-N-acetylmuramate--L-alanine ligase;UDP-N-acetylmuramoyl--L-alanine ligase;UDP-N-acetylmuramatemdashL-alanine ligase | ATP + L-alanine + UDP-N-acetyl-alpha-D-muramate => ADP + UDP-N-acetyl-alpha-D-muramoyl-L-alanine + H+ + phosphate | system | 6.3.2.8 | BP3022 | -
UDP-NACMURALA-GLU-LIG-RXN: UDP-N-acetylmuramoylalanine--D-glutamate ligase;UDP-N-acetylmuramoyl-L-alaninemdashD-glutamate ligase | ATP + UDP-N-acetyl-alpha-D-muramoyl-L-alanine + D-glutamate => ADP + H+ + phosphate + UDP-N-acetyl-alpha-D-muramoyl-L-alanyl-D-glutamate | system | 6.3.2.9 | BP3025 | -
UDP-NACMURALGLDAPLIG-RXN: UDP-N-acetylmuramoyl-L-alanyl-D-glutamatemdash2,6-diaminopimelate ligase;UDP-N-acetylmuramoyl-L-alanyl-D-glutamate--2,6-diaminopimelate ligase | ATP + meso-diaminopimelate + UDP-N-acetyl-alpha-D-muramoyl-L-alanyl-D-glutamate => ADP + H+ + phosphate + UDP-N-acetyl-alpha-D-muramoyl-L-alanyl-gamma-D-glutamyl-meso-2,6-diaminopimelate | system | 6.3.2.13 | BP3027 | -